One subsystem of AGORA2 Escherichia coli KTE63, a genome-scale metabolic model of Escherichia coli KTE63, version 2.01: 8 reactions and 18 genes.

- Acetyl-CoA + L-glutamate => N-acetyl-L-glutamate(2-) + CoA + H+ in the cytosol. N-acetylglutamate synthase (EC 2.3.1.1), encoded by 1182670.3.3685_1.peg. MetaNetX MNXR30582.
- N(2)-acetyl-L-ornithine + H2O <=> Acetate + Ornithine in the cytosol. Acetylornithine deacetylase, reversible (EC 3.5.1.14, 3.5.1.16), encoded by 1182670.3.2544_10.peg or 1182670.3.3496_14.peg or 1182670.3.4337_8.peg. MetaNetX MNXR30607.
- L-arginine + Glycine <=> guanidinoacetic acid + Ornithine in the cytosol. Glycine Amidinotransferase, Cytosolic (EC 2.1.4.1), encoded by A1SY_RS07375 or A1SY_RS15890 or A1SY_RS22600 or A1SY_RS19725. MetaNetX MNXR100312.
- Carbamoyl phosphate + Ornithine <=> L-citrulline + H+ + phosphate in the cytosol. ornithine carbamoyltransferase (EC 2.1.3.3), encoded by 1182670.3.510_21.peg or 1182670.3.515_21.peg. MetaNetX MNXR51003.
- H+ + Ornithine => CO2 + Putrescine in the cytosol. Ornithine Decarboxylase (EC 4.1.1.17), encoded by (A1SY_RS16465 or A1SY_RS05120 or WP_000839794.1 or WP_001524296.1) or (WP_001120722.1 or A1SY_RS05660). Rhea 22967; KEGG R00670; MetaNetX MNXR102209.
- S-Adenosylmethioninamine + Putrescine => 5-Methylthioadenosine + H+ + Spermidine in the cytosol. Spermidine Synthase (EC 2.5.1.16), encoded by A1SY_RS19155. KEGG R01920; MetaNetX MNXR95860.
- 2-acetamido-5-oxopentanoate + NADP+ + phosphate <=> N-acetyl-L-gamma-glutamyl phosphate(3-) + H+ + NADPH in the cytosol. N-acetyl-g-glutamyl-phosphate reductase (EC 1.2.1.38), encoded by 1182670.3.113_5.peg. MetaNetX MNXR571.
- L-Glutamate 5-semialdehyde => 1-Pyrroline-5-carboxylate + H2O + H+ in the cytosol. L-Glutamate 5-Semialdehyde Dehydratase (Spontaneous), no gene assigned. Rhea 28237; KEGG R03314; MetaNetX MNXR99897.

Genes: 1182670.3.3685_1.peg, 1182670.3.2544_10.peg, 1182670.3.3496_14.peg, 1182670.3.4337_8.peg, 1182670.3.113_5.peg, A1SY_RS07375, A1SY_RS15890, A1SY_RS22600, A1SY_RS19725, 1182670.3.510_21.peg, 1182670.3.515_21.peg, A1SY_RS16465, A1SY_RS05120, WP_000839794.1, WP_001524296.1, WP_001120722.1, A1SY_RS05660, A1SY_RS19155

Subsystem: Urea cycle